Pathway: Two-component system - Sphingobium fuliginis ATCC 27551
KEGG pathway sufl02020
Organism: Sphingobium fuliginis ATCC 27551 (Prokaryotes > Bacteria > Alphaproteobacteria > Sphingobium)
Genes are placed on KEGG's reference pathway by orthology. The organism may not use every step.
Only part of this genome's gene assignments is listed here.
Class: Environmental Information Processing > Signal transduction

Interactions and regulation (reference wiring, genes placed by orthology):
  ntrC induces expression of glnA.
  FIL70_14090 [mcp]/FIL70_22305 [mcp] activates cheB group (cheB, FIL70_10955 [cheB], FIL70_11215 [cheB], FIL70_10945 [cheBR]) by phosphorylation.
  cheB group inhibits FIL70_14090 [mcp]/FIL70_22305 [mcp] by demethylation.
  FIL70_10945 [cheBR] activates FIL70_14090 [mcp]/FIL70_22305 [mcp] by methylation.
  Oxygen is linked to FIL70_04020 [fixL]/FIL70_19935 [fixL]/FIL70_24510 [fixL] (relation type not given).

Genes:
  ccoN (FIL70_20355): cytochrome c oxidase cbb3-type subunit I [K00404; EC 7.1.1.9]
  ccoN (FIL70_24820): cytochrome c oxidase cbb3-type subunit I [K00404; EC 7.1.1.9]
  ccoO (FIL70_20360): cytochrome c oxidase cbb3-type subunit II [K00405]
  ccoO (FIL70_24825): cytochrome c oxidase cbb3-type subunit II [K00405]
  ccoP (FIL70_20370): cytochrome c oxidase cbb3-type subunit III [K00406]
  ccoP (FIL70_24835): cytochrome c oxidase cbb3-type subunit III [K00406]
  FIL70_20365: cbb3-type cytochrome c oxidase subunit 3 [K00407]
  petA (FIL70_13520): ubiquinol-cytochrome c reductase iron-sulfur subunit [K00411; EC 7.1.1.8]
  FIL70_13515: cytochrome b/b6 [K00412]
  FIL70_06770: acetyl-CoA C-acetyltransferase [K00626; EC 2.3.1.9]
  FIL70_07730: acetyl-CoA C-acetyltransferase [K00626; EC 2.3.1.9]
  FIL70_08835: acetyl-CoA C-acyltransferase [K00626; EC 2.3.1.9]
  FIL70_09155: acetyl-CoA C-acetyltransferase [K00626; EC 2.3.1.9]
  FIL70_11505: acetyl-CoA C-acyltransferase [K00626; EC 2.3.1.9]
  FIL70_12050: acetyl-CoA C-acyltransferase [K00626; EC 2.3.1.9]
  FIL70_12110: thiolase domain-containing protein [K00626; EC 2.3.1.9]
  FIL70_19660: acetyl-CoA C-acetyltransferase [K00626; EC 2.3.1.9]
  FIL70_21820: acetyl-CoA C-acyltransferase [K00626; EC 2.3.1.9]
  FIL70_22805: acetyl-CoA C-acyltransferase [K00626; EC 2.3.1.9]
  FIL70_05645: glutaminase [K01425; EC 3.5.1.2]
  kdpA (FIL70_21330): potassium-transporting ATPase potassium-binding subunit [K01546]
  kdpC (FIL70_21320): potassium-transporting ATPase KdpC subunit [K01548]
  glnA (FIL70_08860): type I glutamate--ammonia ligase [K01915; EC 6.3.1.2]
  FIL70_23555: sugar ABC transporter substrate-binding protein [K01991]
  FIL70_17180: heme A synthase [K02259; EC 1.17.99.9]
  cpaB (FIL70_03295): pilus assembly protein CpaB [K02279]
  FIL70_03325: pilus assembly protein CpaE [K02282]
  dnaA (FIL70_00005): chromosomal replication initiator protein [K02313]
  flgM (FIL70_13720): negative regulator of flagellin synthesis FlgM [K02398]
  wecC (FIL70_03475): UDP-N-acetyl-D-mannosaminuronic acid dehydrogenase [K02472; EC 1.1.1.336]
  rpoN (FIL70_16770): RNA polymerase sigma-54 factor [K03092]
  FIL70_14090: chemotaxis protein [K03406]
  FIL70_22305: hypothetical protein [K03406]
  FIL70_10955: chemotaxis protein CheB [K03412; EC 3.1.1.61, 3.5.1.44]
  FIL70_11215: response regulator [K03412; EC 3.1.1.61, 3.5.1.44]
  cheB (FIL70_23700): chemotaxis-specific protein-glutamate methyltransferase CheB [K03412; EC 3.1.1.61, 3.5.1.44]
  FIL70_00215: Do family serine endopeptidase [K04771; EC 3.4.21.107]
  FIL70_13920: trypsin-like peptidase domain-containing protein [K04771; EC 3.4.21.107]
  FIL70_00605: iron dicitrate transport regulator FecR [K07165]
  FIL70_05310: DUF4880 domain-containing protein [K07165]
  FIL70_00655: molecular chaperone [K07346]
  FIL70_11010: molecular chaperone [K07346]
  FIL70_23260: molecular chaperone [K07346]
  phoB (FIL70_12940): two-component system, OmpR family, phosphate regulon response regulator PhoB [K07657]
  ntrC (FIL70_07220): two-component system, NtrC family, nitrogen regulation response regulator GlnG [K07712]
  FIL70_12980: cytochrome c family protein [K08738]
  FIL70_11025: Crp/Fnr family transcriptional regulator [K10914]
  FIL70_13680: AAA family ATPase [K10943]
  FIL70_08870: histidine phosphotransferase [K13588]
  FIL70_10945: PAS domain-containing protein [K13924; EC 2.1.1.80, 3.1.1.61]
  FIL70_04020: PAS domain S-box protein [K14986; EC 2.7.13.3]
  FIL70_19935: PAS domain S-box protein [K14986; EC 2.7.13.3]
  FIL70_24510: PAS domain S-box protein [K14986; EC 2.7.13.3]
  FIL70_14340: low molecular weight phosphotyrosine protein phosphatase [K25307; EC 3.1.3.48]
